KBase model GCF_000215705.1: Glycerolipid metabolism
Organism: Ramlibacter tataouinensis TTB310
3 reactions and 7 genes.
The model file names no subsystems; reactions are grouped by the subsystem or pathway that their identifiers have in BiGG, VMH, KEGG or MetaCyc, so a group may be only a fragment of its pathway.

reaction | equation | compartment | EC | gene rule | PMID
rxn00615_c0: ATP:glycerol 3-phosphotransferase | ATP + Glycerol <=> ADP + H+ + Glycerol-3-phosphate | cytosol | 2.7.1.30 | RTA_RS02305 | -
rxn00763_c0: Glycerol:NAD+ oxidoreductase | NAD + Glycerol <=> NADH + H+ + D-Glyceraldehyde | cytosol | 1.1.1.-, 1.1.1.1, 1.1.1.21 | RTA_RS19220 and RTA_RS10205 and RTA_RS12225 and RTA_RS01235 | -
rxn01286_c0: D-Glyceraldehyde:NAD+ oxidoreductase | H2O + NAD + D-Glyceraldehyde => NADH + 2 H+ + Glycerate | cytosol | 1.2.1.3 | RTA_RS19210 and RTA_RS11825 | -

Genes: RTA_RS02305, RTA_RS19220, RTA_RS10205, RTA_RS12225, RTA_RS01235, RTA_RS19210, RTA_RS11825